Glyoxylate and dicarboxylate metabolism in Alkalithermobacter paradoxus
Subsystem of 29349.0 (lanl/friendlyNets), a genome-scale metabolic model of Alkalithermobacter paradoxus. It holds 4 reactions and 2 genes.
The model file names no subsystems; reactions are grouped by the subsystem or pathway that their identifiers have in BiGG, VMH, KEGG or MetaCyc, so a group may be only a fragment of its pathway.

reaction | equation | compartment | EC | gene rule | PMID
(R,R)-tartrate hydro-lyase (oxaloacetate-forming) | Tartrate → H2O + Oxaloacetate | cytosol | 4.2.1.32 | WP_079412398.1 or WP_079412396.1 | -
Glycolate:NADP+ oxidoreductase | Glycolate + NADP → NADPH + Glyoxalate + H+ | cytosol | 1.1.1.26, 1.1.1.79 | - | -
glyoxylate carboxy-lyase (dimerizing; tartronate-semialdehyde-forming) | 2 Glyoxalate + H+ → CO2 + Tartronate semialdehyde | cytosol | 4.1.1.47 | - | -
(R)-Glycerate:NAD+ oxidoreductase | Tartronate semialdehyde + NADH + H+ → NAD + Glycerate | cytosol | 1.1.1.60 | - | -

Genes: WP_079412398.1, WP_079412396.1